Urea cycle in Bacillus thuringiensis serovar chinensis CT 43
Subsystem of AGORA2 Bacillus thuringiensis serovar chinensis CT 43, a genome-scale metabolic model of Bacillus thuringiensis serovar chinensis CT 43, version 2.01. It holds 7 reactions and 9 genes.

1. N-acetylglutamate synthase (ACGS), EC 2.3.1.1
   Acetyl-CoA + L-glutamate => N-acetyl-L-glutamate(2-) + CoA + H+  (cytosol)
   Genes: 541229.3.4274_19_1.peg or 541229.3.4274_19_1.peg

2. Acetylornithine deacetylase, reversible (ACODAr), EC 3.5.1.14, 3.5.1.16
   N(2)-acetyl-L-ornithine + H2O <=> Acetate + Ornithine  (cytosol)
   Genes: 541229.3.303_14.peg or 541229.3.4272_8.peg

3. ornithine carbamoyltransferase (OCBT), EC 2.1.3.3
   Carbamoyl phosphate + Ornithine <=> L-citrulline + H+ + phosphate  (cytosol)
   Genes: 541229.3.356_21.peg or 541229.3.4271_21.peg

4. N-acetyl-g-glutamyl-phosphate reductase (AGPR), EC 1.2.1.38
   2-acetamido-5-oxopentanoate + NADP+ + phosphate <=> N-acetyl-L-gamma-glutamyl phosphate(3-) + H+ + NADPH  (cytosol)
   Genes: 541229.3.4273_5.peg

5. Arginase (ARGN), EC 3.5.3.1
   L-arginine + H2O => Ornithine + Urea  (cytosol)
   Genes: CT43_RS00880

6. L-Glutamate 5-Semialdehyde Dehydratase (Spontaneous) (G5SADs)
   L-Glutamate 5-semialdehyde => 1-Pyrroline-5-carboxylate + H2O + H+  (cytosol)

7. Spermidine Synthase (SPMS), EC 2.5.1.16
   S-Adenosylmethioninamine + Putrescine => 5-Methylthioadenosine + H+ + Spermidine  (cytosol)
   Genes: CT43_RS26430 or CT43_RS27285